A KEGG organism pathway
Organism: Corynebacterium diphtheriae INCA 402 (Prokaryotes > Bacteria > Actinomycetota > Corynebacterium)
Genes are placed on KEGG's reference pathway by orthology. The organism may not use every step.

Reactions:
- di-trans,poly-cis-Undecaprenyl diphosphate => di-trans,poly-cis-Undecaprenyl phosphate. di-trans,poly-cis-Undecaprenyl diphosphate + H2O <=> di-trans,poly-cis-Undecaprenyl phosphate + Orthophosphate (R05627, EC 3.6.1.27). Catalysed by undecaprenyl-diphosphatase: uppP (CDB402_1171).
- UDP-N-acetyl-D-glucosamine + di-trans,poly-cis-Undecaprenyl phosphate => N-Acetyl-alpha-D-glucosaminyl-diphospho-ditrans,octacis-undecaprenol. UDP-N-acetyl-D-glucosamine + di-trans,poly-cis-Undecaprenyl phosphate <=> N-Acetyl-alpha-D-glucosaminyl-diphospho-ditrans,octacis-undecaprenol + UMP (R12859, EC 2.7.8.33). Catalysed by UDP-GlcNAc:undecaprenyl-phosphate/decaprenyl-phosphate GlcNAc-1-phosphate transferase: rfe (CDB402_0919).

The pathway described above: Teichoic acid biosynthesis - Corynebacterium diphtheriae INCA 402
KEGG pathway cdh00552
Class: Metabolism > Glycan biosynthesis and metabolism

Teichoic acids (TAs) are a class of cell surface glycopolymers found in the cell wall of Gram-positive bacteria. They are anionic polymers consisting of glycerol phosphate (GroP) or ribitol phosphate (RboP) repeat units linked by phosphodiester bonds. There are two types of teichoic acids: wall teichoic acid (WTA), which is attached to peptidoglycan by a disaccharide linkage unit, and lipoteichoic acid (LTA), which is attached to the plasma membrane by the Glc-DAG anchor. The repat units of both WTA and LTA may further be modified by glycosyl residues and/or D-alanine esters, generating structural variations.
